One subsystem of Aliivibrio_sp_A26_bc70_testmultiplegenomes (TheMEMOLab/SalmonMicrobialGenomeAtlas_SMGA), a genome-scale metabolic model of an organism or community that the file does not name: 21 reactions and 22 genes.

1. Methyltransferase
   5 Methyltetrahydropteroyltri L glutamate + S-Adenosyl-L-homocysteine + H+ ⇌ S-Adenosyl-L-methionine + Tetrahydropteroyltri L glutamate  (cytosol)
   Genes: Aliivibrio_sp._A26_bc70__testmultiplegenomes.RAST.CDS.978

2. S-adenosylhomocysteine nucleosidase reversible, EC 3.2.2.9
   S-Adenosyl-L-homocysteine + H2O ⇌ Adenine + S-Ribosyl-L-homocysteine  (cytosol)
   Genes: Aliivibrio_sp._A26_bc70__testmultiplegenomes.RAST.CDS.2426

3. S-ribosylhomocysteine cleavage enzyme, EC 4.4.1.21
   S-Ribosyl-L-homocysteine → 4,5-dihydroxy-2,3-pentanedione + L-homocysteine  (cytosol)
   Genes: Aliivibrio_sp._A26_bc70__testmultiplegenomes.RAST.CDS.2335

4. 5-MethyltetrahydrofolateL-homocysteine S-methyltransferase
   5-Methyltetrahydrofolate + L-homocysteine ⇌ H+ + L-methionine + 5,6,7,8-Tetrahydrofolate  (cytosol)
   Genes: Aliivibrio_sp._A26_bc70__testmultiplegenomes.RAST.CDS.461

5. Methionine Adenosyltransferase, EC 2.5.1.6
   ATP + H2O + L-methionine → S-Adenosyl-L-methionine + phosphate + Diphosphate  (cytosol)
   Genes: Aliivibrio_sp._A26_bc70__testmultiplegenomes.RAST.CDS.568

6. 5 methyltetrahydropteroyltriglutamate homocysteine S methyltransferase
   5 Methyltetrahydropteroyltri L glutamate + L-homocysteine → L-methionine + Tetrahydropteroyltri L glutamate  (cytosol)
   Genes: Aliivibrio_sp._A26_bc70__testmultiplegenomes.RAST.CDS.978

7. homoserine O-succinyltransferase, EC 2.3.1.46
   L-homoserine + Succinyl-CoA → CoA + O-Succinyl-L-homoserine  (cytosol)
   Genes: Aliivibrio_sp._A26_bc70__testmultiplegenomes.RAST.CDS.653

8. O-succinylhomoserine lyase (L-cysteine), EC 2.5.1.48
   L-cysteine + O-Succinyl-L-homoserine → L-cystathionine + H+ + Succinate  (cytosol)
   Genes: Aliivibrio_sp._A26_bc70__testmultiplegenomes.RAST.CDS.426

9. cystathionine b-lyase, EC 4.4.1.8
   L-cystathionine + H2O → L-homocysteine + Ammonium + Pyruvate  (cytosol)
   Genes: Aliivibrio_sp._A26_bc70__testmultiplegenomes.RAST.CDS.1664

10. O-succinylhomoserine lyase (H2S), irreversible, EC 2.5.1.-, 2.5.1.48
   Hydrogen sulfide + O-Succinyl-L-homoserine → H+ + L-homocysteine + Succinate  (cytosol)
   Genes: Aliivibrio_sp._A26_bc70__testmultiplegenomes.RAST.CDS.426

11. O-succinylhomoserine lyase (elimination)
   H2O + O-Succinyl-L-homoserine → 2-Oxobutanoate + H+ + Ammonium + Succinate  (cytosol)
   Genes: Aliivibrio_sp._A26_bc70__testmultiplegenomes.RAST.CDS.426

12. L-methionine-S-oxide reductase, EC 1.8.4.13, 1.8.4.14
   L-Methionine Sulfoxide + Reduced thioredoxin → H2O + L-methionine + Oxidized thioredoxin  (cytosol)
   Genes: Aliivibrio_sp._A26_bc70__testmultiplegenomes.RAST.CDS.2969

13. cysteine synthase (Thiosulfate)
   O-Acetyl-L-serine + Reduced thioredoxin + thiosulfate(2-) ⇌ Acetate + L-cysteine + H+ + Sulfite + Oxidized thioredoxin  (cytosol)
   Genes: Aliivibrio_sp._A26_bc70__testmultiplegenomes.RAST.CDS.785

14. Cysteine Transaminase, EC 2.6.1.1, 2.6.1.3
   2-Oxoglutarate + L-cysteine ⇌ L-glutamate + 3-mercaptopyruvate  (cytosol)
   Genes: Aliivibrio_sp._A26_bc70__testmultiplegenomes.RAST.CDS.1294 or Aliivibrio_sp._A26_bc70__testmultiplegenomes.RAST.CDS.3076

15. O-Acetyl-L-homoserine succinate-lyase (adding cysteine), EC 2.5.1.48
   O-Acetyl-L-homoserine + L-cysteine → Acetate + L-cystathionine + H+  (cytosol)
   Genes: Aliivibrio_sp._A26_bc70__testmultiplegenomes.RAST.CDS.426

16. L-methionine-R-sulfoxide reductase, EC 1.8.4.14
   L-methionine-R-sulfoxide + Reduced thioredoxin → H2O + L-methionine + Oxidized thioredoxin  (cytosol)
   Genes: Aliivibrio_sp._A26_bc70__testmultiplegenomes.RAST.CDS.1528

17. phosphoadenylyl-sulfate reductase (glutaredoxin), EC 1.8.4.8
   glutaredoxin (reduced) + Phosphoadenosine phosphosulfate → glutaredoxin (oxidized) + 2 H+ + adenosine 3,5-bismonophosphate(4-) + Sulfite  (cytosol)
   Genes: Aliivibrio_sp._A26_bc70__testmultiplegenomes.RAST.CDS.1121 or Aliivibrio_sp._A26_bc70__testmultiplegenomes.RAST.CDS.1966

18. RE3009C
   Phosphoadenosine phosphosulfate + Reduced thioredoxin → 2 H+ + adenosine 3,5-bismonophosphate(4-) + Sulfite + Oxidized thioredoxin  (cytosol)
   Genes: Aliivibrio_sp._A26_bc70__testmultiplegenomes.RAST.CDS.2562 or (Aliivibrio_sp._A26_bc70__testmultiplegenomes.RAST.CDS.3909 or Aliivibrio_sp._A26_bc70__testmultiplegenomes.RAST.CDS.57)

19. Serine acetyltransferase (EC 2.3.1.30)
   Acetyl-CoA + L-serine → O-Acetyl-L-serine + CoA  (cytosol)
   Genes: Aliivibrio_sp._A26_bc70__testmultiplegenomes.RAST.CDS.340

20. cysteine synthase, EC 2.5.1.47, 2.5.1.65
   O-Acetyl-L-serine + Hydrogen sulfide → Acetate + L-cysteine + H+  (cytosol)
   Genes: Aliivibrio_sp._A26_bc70__testmultiplegenomes.RAST.CDS.785

21. L-Serine Ammonia-Lyase Ec:4.3.1.17
   L-serine → Ammonium + Pyruvate  (cytosol)
   Genes: ((Aliivibrio_sp._A26_bc70__testmultiplegenomes.RAST.CDS.1674 or Aliivibrio_sp._A26_bc70__testmultiplegenomes.RAST.CDS.2990) and (Aliivibrio_sp._A26_bc70__testmultiplegenomes.RAST.CDS.2990 or Aliivibrio_sp._A26_bc70__testmultiplegenomes.RAST.CDS.1674)) or Aliivibrio_sp._A26_bc70__testmultiplegenomes.RAST.CDS.125

Genes: Aliivibrio_sp._A26_bc70__testmultiplegenomes.RAST.CDS.978, Aliivibrio_sp._A26_bc70__testmultiplegenomes.RAST.CDS.2426, Aliivibrio_sp._A26_bc70__testmultiplegenomes.RAST.CDS.785, Aliivibrio_sp._A26_bc70__testmultiplegenomes.RAST.CDS.1294, Aliivibrio_sp._A26_bc70__testmultiplegenomes.RAST.CDS.3076, Aliivibrio_sp._A26_bc70__testmultiplegenomes.RAST.CDS.1664, Aliivibrio_sp._A26_bc70__testmultiplegenomes.RAST.CDS.653, Aliivibrio_sp._A26_bc70__testmultiplegenomes.RAST.CDS.568, Aliivibrio_sp._A26_bc70__testmultiplegenomes.RAST.CDS.426, Aliivibrio_sp._A26_bc70__testmultiplegenomes.RAST.CDS.2969, Aliivibrio_sp._A26_bc70__testmultiplegenomes.RAST.CDS.1528, Aliivibrio_sp._A26_bc70__testmultiplegenomes.RAST.CDS.461, Aliivibrio_sp._A26_bc70__testmultiplegenomes.RAST.CDS.1121, Aliivibrio_sp._A26_bc70__testmultiplegenomes.RAST.CDS.1966, Aliivibrio_sp._A26_bc70__testmultiplegenomes.RAST.CDS.2562, Aliivibrio_sp._A26_bc70__testmultiplegenomes.RAST.CDS.3909, Aliivibrio_sp._A26_bc70__testmultiplegenomes.RAST.CDS.57, Aliivibrio_sp._A26_bc70__testmultiplegenomes.RAST.CDS.2335, Aliivibrio_sp._A26_bc70__testmultiplegenomes.RAST.CDS.340, Aliivibrio_sp._A26_bc70__testmultiplegenomes.RAST.CDS.1674, Aliivibrio_sp._A26_bc70__testmultiplegenomes.RAST.CDS.2990, Aliivibrio_sp._A26_bc70__testmultiplegenomes.RAST.CDS.125

Subsystem: Methionine and cysteine metabolism